One subsystem of AGORA2 Salmonella enterica subsp enterica serovar Heidelberg str CFSAN00328, a genome-scale metabolic model of Salmonella enterica subsp enterica serovar Heidelberg str CFSAN00328, version 2.01: 189 reactions and 26 genes (part 1 of 2).

- 14-methyl-hexa-decanoyl-ACP + Coenzyme A <-> acyl carrier protein + fa12coa,Anteiso-C17:0 CoA Anteisoheptadecanoyl-CoA in the cytosol. 14-methyl-hexa-decanoyl-ACP[acyl-carrier-protein] transferase (EC 2.3.1.180), encoded by CFSAN00328_RS25200. MetaNetX MNXR53361.
- 2-methylbutanoyl-CoA(4-) + acyl carrier protein <-> 2-methylbutanoyl-ACP,2-methylbutyryl-ACP + Coenzyme A in the cytosol. 2-methylbutanoyl-CoA[acyl-carrier-protein] transferase (EC 2.3.1.180), encoded by CFSAN00328_RS25200. MetaNetX MNXR53357.
- 12-methyl-tetra-decanoyl-ACP + Coenzyme A <-> acyl carrier protein + fa4coa,Anteiso-C15:0 CoA Anteisopentadecanoyl-CoA in the cytosol. 12-methyl-tetra-decanoyl-ACP[acyl-carrier-protein] transferase (EC 2.3.1.180), encoded by CFSAN00328_RS25200. MetaNetX MNXR53360.
- acyl carrier protein + isobutyryl-CoA(4-) <-> 2-methylpropionyl-ACP,isobutyryl-ACP + Coenzyme A in the cytosol. 2-methylpropionyl-CoA[acyl-carrier-protein] transferase (EC 2.3.1.180), encoded by CFSAN00328_RS25200. MetaNetX MNXR53359.
- 14-methyl-pentadecanoyl-ACP + Coenzyme A <-> acyl carrier protein + fa6coa,Iso-C16:0 CoA Isohexadecanoyl-CoA in the cytosol. 14-methyl-pentadecanoyl-ACP[acyl-carrier-protein] transferase (EC 2.3.1.180), encoded by CFSAN00328_RS25200. MetaNetX MNXR53365.
- 15-methyl-hexa-decanoyl-ACP + Coenzyme A <-> acyl carrier protein + fa11coa, Iso-C17:0 CoA Isoheptadecanoyl-CoA in the cytosol. 15-methyl-hexa-decanoyl-ACP[acyl-carrier-protein] transferase (EC 2.3.1.180), encoded by CFSAN00328_RS25200. MetaNetX MNXR53363.
- 13-methyl-tetra-decanoyl-ACP + Coenzyme A <-> acyl carrier protein + fa3coa,Iso-C15:0 CoA Isopentadecanoyl-CoA in the cytosol. 13-methyl-tetra-decanoyl-ACP[acyl-carrier-protein] transferase (EC 2.3.1.180), encoded by CFSAN00328_RS25200. MetaNetX MNXR53362.
- 12-methyl-tridecanoyl-ACP + Coenzyme A <-> acyl carrier protein + fa1coa,Iso-C14:0 CoA Isotetradecanoyl-CoA in the cytosol. 12-methyl-tridecanoyl-ACP[acyl-carrier-protein] transferase (EC 2.3.1.180), encoded by CFSAN00328_RS25200. MetaNetX MNXR53364.
- acyl carrier protein + Isovaleryl-CoA <-> 3-methylbutanoyl-ACP,isovaleryl-ACP + Coenzyme A in the cytosol. 3-methylbutanoyl-CoA[acyl-carrier-protein] transferase (EC 2.3.1.180), encoded by CFSAN00328_RS25200. MetaNetX MNXR53358.
- Coenzyme A + Palmitoyl-ACP (n-C16:0ACP) <-> acyl carrier protein + Palmitoyl-CoA (n-C16:0CoA) in the cytosol. hexadecanoyl-ACP[acyl-carrier-protein] transferase (EC 2.3.1.180), encoded by CFSAN00328_RS25200. MetaNetX MNXR78083.
- Coenzyme A + Octadecanoyl-ACP (n-C18:0ACP) <-> acyl carrier protein + Stearoyl-CoA (n-C18:0CoA) in the cytosol. stearyl-ACP[acyl-carrier-protein] transferase (EC 2.3.1.180), encoded by CFSAN00328_RS25200. MetaNetX MNXR53368.
- Coenzyme A + Myristoyl-ACP (n-C14:0ACP) <-> acyl carrier protein + Tetradecanoyl-CoA (n-C14:0CoA) in the cytosol. tetradecanoyl-ACP[acyl-carrier-protein] transferase (EC 2.3.1.180), encoded by CFSAN00328_RS25200. MetaNetX MNXR53366.
- 1-tetradecanoyl-sn-glycerol 3-phosphate + Tetradecanoyl-CoA (n-C14:0CoA) -> Coenzyme A + 1,2-ditetradecanoyl-sn-glycerol 3-phosphate in the cytosol. myristoyl-1-acylglycerol-3-phosphate O-acyltransferase (EC 2.3.1.51), encoded by CFSAN00328_RS29330. MetaNetX MNXR94333.
- CTP + proton + 1,2-ditetradecanoyl-sn-glycerol 3-phosphate -> CDP-1,2-ditetradecanoylglycerol + Diphosphate in the cytosol. CDP-diacylglycerol synthetase (n-C14:0) (EC 2.7.7.41), encoded by CFSAN00328_RS30530. MetaNetX MNXR82152.
- CDP-1,2-ditetradecanoylglycerol + Water -> CMP + 2 proton + 1,2-ditetradecanoyl-sn-glycerol 3-phosphate in the cytosol. CDP-Diacylglycerol pyrophostatase (n-C14:0) (EC 3.6.1.26), encoded by CFSAN00328_RS29890. MetaNetX MNXR81884.
- CDP-1,2-ditetradecanoylglycerol + Glycerol 3-phosphate -> CMP + proton + Phosphatidylglycerophosphate (ditetradecanoyl, n-C14:0) in the cytosol. Phosphatidylglycerol synthase (n-C14:0) (EC 2.7.8.5), encoded by CFSAN00328_RS36435. MetaNetX MNXR69693.
- Water + Phosphatidylglycerophosphate (ditetradecanoyl, n-C14:0) -> Phosphatidylglycerol (ditetradecanoyl, n-C14:0) + hydrogenphosphate in the cytosol. phosphatidylglycerol phosphate phosphatase (n-C14:0) (EC 3.1.3.27), encoded by CFSAN00328_RS34870 or CFSAN00328_RS46355. MetaNetX MNXR94243.
- 2 Phosphatidylglycerol (ditetradecanoyl, n-C14:0) <-> cardiolipin (tetratetradecanoyl, n-C14:0) + Glycerol in the cytosol. myristoyl-cardiolipin synthase (EC 2.7.8.-), encoded by CFSAN00328_RS35920 or CFSAN00328_RS26925. MetaNetX MNXR94338.
- 2 Phosphatidylglycerol (dihexadecanoyl, n-C16:0) <-> cardiolipin (tetrahexadecanoyl, n-C16:0) + Glycerol in the cytosol. palmitoyl-cardiolipin synthase (EC 2.7.8.-), encoded by CFSAN00328_RS26925 or CFSAN00328_RS35920. MetaNetX MNXR80553.
- 2 Phosphatidylglycerol (dioctadecanoyl, n-C18:0) <-> cardiolipin (tetraoctadecanoyl, n-C18:0) + Glycerol in the cytosol. stearoyl-cardiolipin synthase (EC 2.7.8.-), encoded by CFSAN00328_RS35920 or CFSAN00328_RS26925. MetaNetX MNXR80555.
- 2 Phosphatidylglycerol (12-methyl-tetradecanoyl, anteiso-C15) <-> cardiolipin (12-methyl-tetradecanoyl, anteiso-C15) + Glycerol in the cytosol. anteisopentadecanoyl-cardiolipin synthase (EC 2.7.8.-), encoded by CFSAN00328_RS26925 or CFSAN00328_RS35920. MetaNetX MNXR80560.
- 2 Phosphatidylglycerol (14-methyl-hexadecanoyl, anteiso-C17) <-> cardiolipin (14-methyl-hexadecanoyl, anteiso-C17) + Glycerol in the cytosol. anteisoheptadecanoyl-cardiolipin synthase (EC 2.7.8.-), encoded by CFSAN00328_RS35920 or CFSAN00328_RS26925. MetaNetX MNXR80557.
- 2 Phosphatidylglycerol (12-methyltridecanoyl, iso-C14) <-> cardiolipin (12-methyl-tridecanoyl, iso-C14) + Glycerol in the cytosol. isotetradecanoyl-cardiolipin synthase (EC 2.7.8.-), encoded by CFSAN00328_RS35920 or CFSAN00328_RS26925. MetaNetX MNXR80558.
- 2 Phosphatidylglycerol (13-methyltetradecanoyl, iso-C15) <-> cardiolipin (13-methyl-tetradecanoyl, iso-C15) + Glycerol in the cytosol. isopentadecanoyl-cardiolipin synthase (EC 2.7.8.-), encoded by CFSAN00328_RS35920 or CFSAN00328_RS26925. MetaNetX MNXR80559.
- 2 Phosphatidylglycerol (14-methylpentadecanoyl, iso-C16) <-> cardiolipin (14-methyl-pentadecanoyl, iso-C16) + Glycerol in the cytosol. isohexadecanoyl-cardiolipin synthase (EC 2.7.8.-), encoded by CFSAN00328_RS35920 or CFSAN00328_RS26925. MetaNetX MNXR80561.
- 2 Phosphatidylglycerol (15-methyl-hexadecanoyl, iso-C17) <-> cardiolipin (15-methyl-hexadecanoyl, iso-C17) + Glycerol in the cytosol. isoheptadecanoyl-cardiolipin synthase (EC 2.7.8.-), encoded by CFSAN00328_RS35920 or CFSAN00328_RS26925. MetaNetX MNXR80556.
- Glycerol + Nicotinamide adenine dinucleotide -> glycerone + proton + Nicotinamide adenine dinucleotide - reduced in the cytosol. Glycerol dehydrogenase (EC 1.1.1.6), encoded by CFSAN00328_RS29670 or CFSAN00328_RS42865 or CFSAN00328_RS39010. MetaNetX MNXR69172.
- ATP + Glycerol -> ADP + Glycerol 3-phosphate + proton in the cytosol. Glycerol Kinase (EC 2.7.1.30), encoded by CFSAN00328_RS29785. Rhea 21647; KEGG R00847; MetaNetX MNXR100348.
- Dodecanoyl-ACP (n-C12:0ACP) + Glycerol 3-phosphate -> 1-acyl-sn-glycerol 3-phosphate(2-) + acyl carrier protein in the cytosol. glycerol-3-phosphate acyltransferase (C12:0) (EC 2.3.1.15), encoded by CFSAN00328_RS24715 or (CFSAN00328_RS25190 and CFSAN00328_RS29500). MetaNetX MNXR55513.
- 1-acyl-sn-glycerol 3-phosphate(2-) + Dodecanoyl-ACP (n-C12:0ACP) -> acyl carrier protein + 1,2-didodecanoyl-sn-glycerol 3-phosphate in the cytosol. 1-tetradecanoyl-sn-glycerol 3-phosphate O-acyltransferase (n-C12:0) (EC 2.3.1.51), encoded by CFSAN00328_RS29330. MetaNetX MNXR68311.
- CTP + proton + 1,2-didodecanoyl-sn-glycerol 3-phosphate -> CDP-1,2-didodecanoylglycerol + Diphosphate in the cytosol. CDP-diacylglycerol synthetase (n-C12:0) (EC 2.7.7.41), encoded by CFSAN00328_RS30530. MetaNetX MNXR68647.
- CDP-1,2-didodecanoylglycerol + Water -> CMP + 2 proton + 1,2-didodecanoyl-sn-glycerol 3-phosphate in the cytosol. CDP-Diacylglycerol pyrophostatase (n-C12:0) (EC 3.6.1.26), encoded by CFSAN00328_RS29890. MetaNetX MNXR68488.
- CDP-1,2-didodecanoylglycerol + Glycerol 3-phosphate -> CMP + proton + Phosphatidylglycerophosphate (didodecanoyl, n-C12:0) in the cytosol. Phosphatidylglycerol synthase (n-C12:0) (EC 2.7.8.5), encoded by CFSAN00328_RS36435. MetaNetX MNXR69692.
- Water + Phosphatidylglycerophosphate (didodecanoyl, n-C12:0) -> Phosphatidylglycerol (didodecanoyl, n-C12:0) + hydrogenphosphate in the cytosol. phosphatidylglycerol phosphate phosphatase (n-C14:0) (EC 3.1.3.27), encoded by CFSAN00328_RS34870 or CFSAN00328_RS46355. MetaNetX MNXR69680.
- CDP-1,2-didodecanoylglycerol + L-serine -> CMP + proton + phosphatidylserine (didodecanoyl, n-C12:0) in the cytosol. Phosphatidylserine syntase (n-C12:0) (EC 2.7.8.8), encoded by CFSAN00328_RS27200. MetaNetX MNXR69812.
- proton + phosphatidylserine (didodecanoyl, n-C12:0) -> Carbon dioxide + phosphatidylethanolamine (didodecanoyl, n-C12:0) in the cytosol. Phosphatidylserine decarboxylase (n-C12:0) (EC 4.1.1.65), encoded by CFSAN00328_RS37215. MetaNetX MNXR84034.
- 1-acyl-sn-glycerol 3-phosphate(2-) + Water -> laurate + Glycerol 3-phosphate + proton in the cytosol. Lysophospholipase L1 (2-acylglycerophosphotidate, n-C12:0) (EC 3.1.1.5), encoded by CFSAN00328_RS39255. MetaNetX MNXR3269.
- Glycerol 3-phosphate + Myristoyl-ACP (n-C14:0ACP) -> 1-tetradecanoyl-sn-glycerol 3-phosphate + acyl carrier protein in the cytosol. glycerol-3-phosphate acyltransferase (C14:0) (EC 2.3.1.15), encoded by CFSAN00328_RS24715 or (CFSAN00328_RS29500 and CFSAN00328_RS25190). MetaNetX MNXR69065.
- 1-tetradecanoyl-sn-glycerol 3-phosphate + Myristoyl-ACP (n-C14:0ACP) -> acyl carrier protein + 1,2-ditetradecanoyl-sn-glycerol 3-phosphate in the cytosol. 1-tetradecanoyl-sn-glycerol 3-phosphate O-acyltransferase (n-C14:0) (EC 2.3.1.51), encoded by CFSAN00328_RS29330. MetaNetX MNXR81582.
- 1-tetradecanoyl-sn-glycerol 3-phosphate + Water -> Glycerol 3-phosphate + proton + tetradecanoate (n-C14:0) in the cytosol. Lysophospholipase L1 (2-acylglycerophosphotidate, n-C14:0) (EC 3.1.1.5), encoded by CFSAN00328_RS39255. MetaNetX MNXR3270.
- Glycerol 3-phosphate + cis-tetradec-7-enoyl-[acyl-carrier protein] (n-C14:1) -> 1-tetradec-7-enoyl-sn-glycerol 3-phosphate + acyl carrier protein in the cytosol. glycerol-3-phosphate acyltransferase (C14:1) (EC 2.3.1.15), encoded by CFSAN00328_RS24715 or (CFSAN00328_RS29500 and CFSAN00328_RS25190). MetaNetX MNXR69066.
- 1-tetradec-7-enoyl-sn-glycerol 3-phosphate + cis-tetradec-7-enoyl-[acyl-carrier protein] (n-C14:1) -> acyl carrier protein + 1,2-ditetradec-7-enoyl-sn-glycerol 3-phosphate in the cytosol. 1-tetradec-7-enoyl-sn-glycerol 3-phosphate O-acyltransferase (n-C14:1) (EC 2.3.1.51), encoded by CFSAN00328_RS29330. MetaNetX MNXR68313.
- CTP + proton + 1,2-ditetradec-7-enoyl-sn-glycerol 3-phosphate -> CDP-1,2-ditetradec-7-enoylglycerol + Diphosphate in the cytosol. CDP-diacylglycerol synthetase (n-C14:1) (EC 2.7.7.41), encoded by CFSAN00328_RS30530. MetaNetX MNXR68649.
- CDP-1,2-ditetradec-7-enoylglycerol + Water -> CMP + 2 proton + 1,2-ditetradec-7-enoyl-sn-glycerol 3-phosphate in the cytosol. CDP-Diacylglycerol pyrophostatase (n-C14:1) (EC 3.6.1.26), encoded by CFSAN00328_RS29890. MetaNetX MNXR68490.
- CDP-1,2-ditetradec-7-enoylglycerol + Glycerol 3-phosphate -> CMP + proton + Phosphatidylglycerophosphate (ditetradec-7-enoyl, n-C14:1) in the cytosol. Phosphatidylglycerol synthase (n-C14:1) (EC 2.7.8.5), encoded by CFSAN00328_RS36435. MetaNetX MNXR69694.
- Water + Phosphatidylglycerophosphate (ditetradec-7-enoyl, n-C14:1) -> Phosphatidylglycerol (ditetradec-7-enoyl, n-C14:1) + hydrogenphosphate in the cytosol. phosphatidylglycerol phosphate phosphatase (n-C14:1) (EC 3.1.3.27), encoded by CFSAN00328_RS34870 or CFSAN00328_RS46355. MetaNetX MNXR94244.
- CDP-1,2-ditetradec-7-enoylglycerol + L-serine -> CMP + proton + phosphatidylserine (ditetradec-7-enoyl, n-C14:1) in the cytosol. Phosphatidylserine syntase (n-C14:1) (EC 2.7.8.8), encoded by CFSAN00328_RS27200. MetaNetX MNXR69814.
- proton + phosphatidylserine (ditetradec-7-enoyl, n-C14:1) -> Carbon dioxide + phosphatidylethanolamine (ditetradec-7-enoyl, n-C14:1) in the cytosol. Phosphatidylserine decarboxylase (n-C14:1) (EC 4.1.1.65), encoded by CFSAN00328_RS37215. MetaNetX MNXR94266.
- 1-tetradec-7-enoyl-sn-glycerol 3-phosphate + Water -> Glycerol 3-phosphate + proton + tetradecenoate (n-C14:1) in the cytosol. Lysophospholipase L1 (2-acylglycerophosphotidate, n-C14:1) (EC 3.1.1.5), encoded by CFSAN00328_RS39255. MetaNetX MNXR69333.
- Glycerol 3-phosphate + Palmitoyl-ACP (n-C16:0ACP) -> 1-hexadecanoyl-sn-glycerol 3-phosphate + acyl carrier protein in the cytosol. glycerol-3-phosphate acyltransferase (C16:0) (EC 2.3.1.15), encoded by CFSAN00328_RS24715 or (CFSAN00328_RS25190 and CFSAN00328_RS29500). MetaNetX MNXR69067.
- 1-hexadecanoyl-sn-glycerol 3-phosphate + Palmitoyl-CoA (n-C16:0CoA) -> Coenzyme A + 1,2-dihexadecanoyl-sn-glycerol 3-phosphate in the cytosol. palmitoyl-1-acylglycerol-3-phosphate O-acyltransferase (EC 2.3.1.51), encoded by CFSAN00328_RS29330. MetaNetX MNXR94332.
- CTP + proton + 1,2-dihexadecanoyl-sn-glycerol 3-phosphate -> CDP-1,2-dihexadecanoylglycerol + Diphosphate in the cytosol. CDP-diacylglycerol synthetase (n-C16:0) (EC 2.7.7.41), encoded by CFSAN00328_RS30530. MetaNetX MNXR82153.
- CDP-1,2-dihexadecanoylglycerol + Water -> CMP + 2 proton + 1,2-dihexadecanoyl-sn-glycerol 3-phosphate in the cytosol. CDP-Diacylglycerol pyrophostatase (n-C16:0) (EC 3.6.1.26), encoded by CFSAN00328_RS29890. MetaNetX MNXR81885.
- CDP-1,2-dihexadecanoylglycerol + Glycerol 3-phosphate -> CMP + proton + Phosphatidylglycerophosphate (dihexadecanoyl, n-C16:0) in the cytosol. Phosphatidylglycerol synthase (n-C16:0) (EC 2.7.8.5), encoded by CFSAN00328_RS36435. MetaNetX MNXR69695.
- Water + Phosphatidylglycerophosphate (dihexadecanoyl, n-C16:0) -> Phosphatidylglycerol (dihexadecanoyl, n-C16:0) + hydrogenphosphate in the cytosol. phosphatidylglycerol phosphate phosphatase (n-C16:0) (EC 3.1.3.27), encoded by CFSAN00328_RS34870 or CFSAN00328_RS46355. MetaNetX MNXR69683.
- CDP-1,2-dihexadecanoylglycerol + L-serine -> CMP + proton + phosphatidylserine (dihexadecanoyl, n-C16:0) in the cytosol. Phosphatidylserine syntase (n-C16:0) (EC 2.7.8.8), encoded by CFSAN00328_RS27200. MetaNetX MNXR69815.
- proton + phosphatidylserine (dihexadecanoyl, n-C16:0) -> Carbon dioxide + phosphatidylethanolamine (dihexadecanoyl, n-C16:0) in the cytosol. Phosphatidylserine decarboxylase (n-C16:0) (EC 4.1.1.65), encoded by CFSAN00328_RS37215. MetaNetX MNXR69804.
- 1-hexadecanoyl-sn-glycerol 3-phosphate + Palmitoyl-ACP (n-C16:0ACP) -> acyl carrier protein + 1,2-dihexadecanoyl-sn-glycerol 3-phosphate in the cytosol. 1-hexadecanoyl-sn-glycerol 3-phosphate O-acyltransferase (n-C16:0) (EC 2.3.1.51), encoded by CFSAN00328_RS29330. MetaNetX MNXR81583.
- 1-hexadecanoyl-sn-glycerol 3-phosphate + Water -> Glycerol 3-phosphate + proton + Hexadecanoate (n-C16:0) in the cytosol. Lysophospholipase L1 (2-acylglycerophosphotidate, n-C16:0) (EC 3.1.1.5), encoded by CFSAN00328_RS39255. MetaNetX MNXR69334.
- Glycerol 3-phosphate + cis-hexadec-9-enoyl-[acyl-carrier protein] (n-C16:1) -> 1-hexadec-9-enoyl-sn-glycerol 3-phosphate + acyl carrier protein in the cytosol. glycerol-3-phosphate acyltransferase (C16:1) (EC 2.3.1.15), encoded by CFSAN00328_RS24715 or (CFSAN00328_RS29500 and CFSAN00328_RS25190). MetaNetX MNXR82925.
- 1-hexadec-9-enoyl-sn-glycerol 3-phosphate + cis-hexadec-9-enoyl-[acyl-carrier protein] (n-C16:1) -> acyl carrier protein + 1,2-dihexadec-9-enoyl-sn-glycerol 3-phosphate in the cytosol. 1-hexadec-7-enoyl-sn-glycerol 3-phosphate O-acyltransferase (n-C16:1) (EC 2.3.1.51), encoded by CFSAN00328_RS29330. MetaNetX MNXR81585.
- CTP + proton + 1,2-dihexadec-9-enoyl-sn-glycerol 3-phosphate -> CDP-1,2-dihexadec-9-enoylglycerol + Diphosphate in the cytosol. CDP-diacylglycerol synthetase (n-C16:1) (EC 2.7.7.41), encoded by CFSAN00328_RS30530. MetaNetX MNXR68652.
- CDP-1,2-dihexadec-9-enoylglycerol + Water -> CMP + 2 proton + 1,2-dihexadec-9-enoyl-sn-glycerol 3-phosphate in the cytosol. CDP-Diacylglycerol pyrophostatase (n-C16:1) (EC 3.6.1.26), encoded by CFSAN00328_RS29890. MetaNetX MNXR68493.
- CDP-1,2-dihexadec-9-enoylglycerol + Glycerol 3-phosphate -> CMP + proton + Phosphatidylglycerophosphate (dihexadec-9-enoyl, n-C16:1) in the cytosol. Phosphatidylglycerol synthase (n-C16:1) (EC 2.7.8.5), encoded by CFSAN00328_RS36435. MetaNetX MNXR69697.
- Water + Phosphatidylglycerophosphate (dihexadec-9-enoyl, n-C16:1) -> Phosphatidylglycerol (dihexadec-9-enoyl, n-C16:1) + hydrogenphosphate in the cytosol. phosphatidylglycerol phosphate phosphatase (n-C16:1) (EC 3.1.3.27), encoded by CFSAN00328_RS34870 or CFSAN00328_RS46355. MetaNetX MNXR69685.
- CDP-1,2-dihexadec-9-enoylglycerol + L-serine -> CMP + proton + phosphatidylserine (dihexadec-9-enoyl, n-C16:1) in the cytosol. Phosphatidylserine syntase (n-C16:1) (EC 2.7.8.8), encoded by CFSAN00328_RS27200. MetaNetX MNXR69816.
- proton + phosphatidylserine (dihexadec-9-enoyl, n-C16:1) -> Carbon dioxide + phosphatidylethanolamine (dihexadec-9enoyl, n-C16:1) in the cytosol. Phosphatidylserine decarboxylase (n-C16:1) (EC 4.1.1.65), encoded by CFSAN00328_RS37215. MetaNetX MNXR84036.
- 1-hexadec-9-enoyl-sn-glycerol 3-phosphate + Water -> Glycerol 3-phosphate + proton + Hexadecenoate (n-C16:1) in the cytosol. Lysophospholipase L1 (2-acylglycerophosphotidate, n-C16:1) (EC 3.1.1.5), encoded by CFSAN00328_RS39255. MetaNetX MNXR80380.
- Glycerol 3-phosphate + Octadecanoyl-ACP (n-C18:0ACP) -> 1-octadecanoyl-sn-glycerol 3-phosphate + acyl carrier protein in the cytosol. glycerol-3-phosphate acyltransferase (C18:0) (EC 2.3.1.15), encoded by CFSAN00328_RS24715 or (CFSAN00328_RS29500 and CFSAN00328_RS25190). MetaNetX MNXR82926.
- 1-octadecanoyl-sn-glycerol 3-phosphate + Stearoyl-CoA (n-C18:0CoA) -> Coenzyme A + 1,2-dioctadecanoyl-sn-glycerol 3-phosphate in the cytosol. stearoyl-1-acylglycerol-3-phosphate O-acyltransferase (EC 2.3.1.51), encoded by CFSAN00328_RS29330. MetaNetX MNXR94334.
- CTP + proton + 1,2-dioctadecanoyl-sn-glycerol 3-phosphate -> CDP-1,2-dioctadecanoylglycerol + Diphosphate in the cytosol. CDP-diacylglycerol synthetase (n-C18:0) (EC 2.7.7.41), encoded by CFSAN00328_RS30530. MetaNetX MNXR82154.
- CDP-1,2-dioctadecanoylglycerol + Water -> CMP + 2 proton + 1,2-dioctadecanoyl-sn-glycerol 3-phosphate in the cytosol. CDP-Diacylglycerol pyrophostatase (n-C18:0) (EC 3.6.1.26), encoded by CFSAN00328_RS29890. MetaNetX MNXR81886.
- CDP-1,2-dioctadecanoylglycerol + Glycerol 3-phosphate -> CMP + proton + Phosphatidylglycerophosphate (dioctadecanoyl, n-C18:0) in the cytosol. Phosphatidylglycerol synthase (n-C18:0) (EC 2.7.8.5), encoded by CFSAN00328_RS36435. MetaNetX MNXR69698.
- Water + Phosphatidylglycerophosphate (dioctadecanoyl, n-C18:0) -> Phosphatidylglycerol (dioctadecanoyl, n-C18:0) + hydrogenphosphate in the cytosol. phosphatidylglycerol phosphate phosphatase (n-C18:0) (EC 3.1.3.27), encoded by CFSAN00328_RS34870 or CFSAN00328_RS46355. MetaNetX MNXR69686.
- CDP-1,2-dioctadecanoylglycerol + L-serine -> CMP + proton + phosphatidylserine (dioctadecanoyl, n-C18:0) in the cytosol. Phosphatidylserine syntase (n-C18:0) (EC 2.7.8.8), encoded by CFSAN00328_RS27200. MetaNetX MNXR69817.
- proton + phosphatidylserine (dioctadecanoyl, n-C18:0) -> Carbon dioxide + phosphatidylethanolamine (dioctadecanoyl, n-C18:0) in the cytosol. Phosphatidylserine decarboxylase (n-C18:0) (EC 4.1.1.65), encoded by CFSAN00328_RS37215. MetaNetX MNXR69806.
- 1-octadecanoyl-sn-glycerol 3-phosphate + Octadecanoyl-ACP (n-C18:0ACP) -> acyl carrier protein + 1,2-dioctadecanoyl-sn-glycerol 3-phosphate in the cytosol. 1-octadecanoyl-sn-glycerol 3-phosphate O-acyltransferase (n-C18:0) (EC 2.3.1.51), encoded by CFSAN00328_RS29330. MetaNetX MNXR81586.
- 1-octadecanoyl-sn-glycerol 3-phosphate + Water -> Glycerol 3-phosphate + proton + octadecanoate (n-C18:0) in the cytosol. Lysophospholipase L1 (2-acylglycerophosphotidate, n-C18:0) (EC 3.1.1.5), encoded by CFSAN00328_RS39255. MetaNetX MNXR69336.
- Glycerol 3-phosphate + cis-octadec-11-enoyl-[acyl-carrier protein] (n-C18:1) -> 1-octadec-11-enoyl-sn-glycerol 3-phosphate + acyl carrier protein in the cytosol. glycerol-3-phosphate acyltransferase (C18:1) (EC 2.3.1.15), encoded by CFSAN00328_RS24715 or (CFSAN00328_RS29500 and CFSAN00328_RS25190). MetaNetX MNXR82928.
- 1-octadec-11-enoyl-sn-glycerol 3-phosphate + cis-octadec-11-enoyl-[acyl-carrier protein] (n-C18:1) -> acyl carrier protein + 1,2-dioctadec-11-enoyl-sn-glycerol 3-phosphate in the cytosol. 1-octadec-7-enoyl-sn-glycerol 3-phosphate O-acyltransferase (n-C18:1) (EC 2.3.1.51), encoded by CFSAN00328_RS29330. MetaNetX MNXR81588.
- CTP + proton + 1,2-dioctadec-11-enoyl-sn-glycerol 3-phosphate -> CDP-1,2-dioctadec-11-enoylglycerol + Diphosphate in the cytosol. CDP-diacylglycerol synthetase (n-C18:1) (EC 2.7.7.41), encoded by CFSAN00328_RS30530. MetaNetX MNXR68654.
- CDP-1,2-dioctadec-11-enoylglycerol + Water -> CMP + 2 proton + 1,2-dioctadec-11-enoyl-sn-glycerol 3-phosphate in the cytosol. CDP-Diacylglycerol pyrophostatase (n-C18:1) (EC 3.6.1.26), encoded by CFSAN00328_RS29890. MetaNetX MNXR68495.
- CDP-1,2-dioctadec-11-enoylglycerol + Glycerol 3-phosphate -> CMP + proton + Phosphatidylglycerophosphate (dioctadec-11-enoyl, n-C18:1) in the cytosol. Phosphatidylglycerol synthase (n-C18:1) (EC 2.7.8.5), encoded by CFSAN00328_RS36435. MetaNetX MNXR69699.
- Water + Phosphatidylglycerophosphate (dioctadec-11-enoyl, n-C18:1) -> Phosphatidylglycerol (dioctadec-11-enoyl, n-C18:1) + hydrogenphosphate in the cytosol. phosphatidylglycerol phosphate phosphatase (n-C18:1) (EC 3.1.3.27), encoded by CFSAN00328_RS34870 or CFSAN00328_RS46355. MetaNetX MNXR69687.
- CDP-1,2-dioctadec-11-enoylglycerol + L-serine -> CMP + proton + phosphatidylserine (dioctadec-11-enoyl, n-C18:1) in the cytosol. Phosphatidylserine syntase (n-C18:1) (EC 2.7.8.8), encoded by CFSAN00328_RS27200. MetaNetX MNXR69818.
- proton + phosphatidylserine (dioctadec-11-enoyl, n-C18:1) -> Carbon dioxide + phosphatidylethanolamine (dioctadec-11-enoyl, n-C18:1) in the cytosol. Phosphatidylserine decarboxylase (n-C18:1) (EC 4.1.1.65), encoded by CFSAN00328_RS37215. MetaNetX MNXR69807.
- 1-octadec-11-enoyl-sn-glycerol 3-phosphate + Water -> Glycerol 3-phosphate + proton + octadecenoate (n-C18:1) in the cytosol. Lysophospholipase L1 (2-acylglycerophosphotidate, n-C18:1) (EC 3.1.1.5), encoded by CFSAN00328_RS39255. MetaNetX MNXR69337.
- fa4coa,Anteiso-C15:0 CoA Anteisopentadecanoyl-CoA + Glycerol 3-phosphate + proton -> 1-anteisopentadecanoyl-sn-glycerol 3-phosphate (12-methyl-tetradecanoyl, anteiso-C15) + Coenzyme A in the cytosol. anteisopentadecanoyl-glycerol-3-phosphate O-acyltransferase (EC 2.3.1.15), encoded by CFSAN00328_RS24715 or (CFSAN00328_RS25190 and CFSAN00328_RS29500). MetaNetX MNXR28666.
- 1-anteisopentadecanoyl-sn-glycerol 3-phosphate (12-methyl-tetradecanoyl, anteiso-C15) + fa4coa,Anteiso-C15:0 CoA Anteisopentadecanoyl-CoA -> Coenzyme A + proton + 1,2-dianteisopentadecanoyl-sn-glycerol 3-phosphate (12-methyl-tetradecanoyl, anteiso-C15) in the cytosol. anteisopentadecanoyl-1-acylglycerol-3-phosphate O-acyltransferase (EC 2.3.1.51), encoded by CFSAN00328_RS29330. MetaNetX MNXR28675.
- CTP + proton + 1,2-dianteisopentadecanoyl-sn-glycerol 3-phosphate (12-methyl-tetradecanoyl, anteiso-C15) -> CDP-1,2-dianteisopentadecanoylglycerol (12-methyl-tetradecanoyl, anteiso-C15) + Diphosphate in the cytosol. anteisopentadecanoyl-phosphatidate cytidylyltransferase (EC 2.7.7.41), encoded by CFSAN00328_RS30530. MetaNetX MNXR80505.
- CDP-1,2-dianteisopentadecanoylglycerol (12-methyl-tetradecanoyl, anteiso-C15) + Glycerol 3-phosphate -> CMP + proton + Phosphatidylglycerophosphate (12-methyl-tetradecanoyl, anteiso-C15) in the cytosol. anteisopentadecanoyl-CDPdiacylglycerolsn-glycerol-3-phosphate 3-phosphatidyltransferase (EC 2.7.8.5), encoded by CFSAN00328_RS36435. MetaNetX MNXR28720.
- Water + Phosphatidylglycerophosphate (12-methyl-tetradecanoyl, anteiso-C15) -> Phosphatidylglycerol (12-methyl-tetradecanoyl, anteiso-C15) + hydrogenphosphate in the cytosol. anteisopentadecanoyl-Phosphatidylglycerophosphate phosphohydrolase (EC 3.1.3.27), encoded by CFSAN00328_RS34870 or CFSAN00328_RS46355. MetaNetX MNXR28726.
- CDP-1,2-dianteisopentadecanoylglycerol (12-methyl-tetradecanoyl, anteiso-C15) + L-serine -> CMP + proton + Phosphatidylserine (12-methyl-tetradecanoyl, anteiso-C15) in the cytosol. anteisopentadecanoyl-CDPdiacylglycerol-serine O-phosphatidyltransferase (EC 2.7.8.8), encoded by CFSAN00328_RS27200. MetaNetX MNXR28687.
- proton + Phosphatidylserine (12-methyl-tetradecanoyl, anteiso-C15) -> Carbon dioxide + Phosphatidylethanolamine (12-methyl-tetradecanoyl, anteiso-C15) in the cytosol. anteisopentadecanoyl-phosphatidylserine decarboxylase (EC 4.1.1.65), encoded by CFSAN00328_RS37215. MetaNetX MNXR28693.
- fa12coa,Anteiso-C17:0 CoA Anteisoheptadecanoyl-CoA + Glycerol 3-phosphate -> 1-anteisoheptadecanoyl-sn-glycerol 3-phosphate (14-methyl-hexadecanoyl, anteiso-C17) + Coenzyme A in the cytosol. anteisoheptadecanoyl-glycerol-3-phosphate O-acyltransferase (EC 2.3.1.15), encoded by CFSAN00328_RS24715 or (CFSAN00328_RS25190 and CFSAN00328_RS29500). MetaNetX MNXR28663.
- 1-anteisoheptadecanoyl-sn-glycerol 3-phosphate (14-methyl-hexadecanoyl, anteiso-C17) + fa12coa,Anteiso-C17:0 CoA Anteisoheptadecanoyl-CoA -> Coenzyme A + 1,2-dianteisoheptadecanoyl-sn-glycerol 3-phosphate (14-methyl-hexadecanoyl, anteiso-C17) in the cytosol. anteisoheptadecanoyl-1-acylglycerol-3-phosphate O-acyltransferase (EC 2.3.1.51), encoded by CFSAN00328_RS29330. MetaNetX MNXR28671.
- CTP + proton + 1,2-dianteisoheptadecanoyl-sn-glycerol 3-phosphate (14-methyl-hexadecanoyl, anteiso-C17) -> CDP-1,2-dianteisoheptadecanoylglycerol (14-methyl-hexadecanoyl, anteiso-C17) + Diphosphate in the cytosol. anteisoheptadecanoyl-phosphatidate cytidylyltransferase (EC 2.7.7.41), encoded by CFSAN00328_RS30530. MetaNetX MNXR80502.

Subsystem: Glycerophospholipid metabolism